# Phosphatidylcholine Biosynthesis PC(18:1(9Z)/18:0) (SMP0166447, PW168116)

Organism: Rattus norvegicus
Category: Metabolite Pathway / Metabolic
Propagated by homology from PW015295

## Summary
Phosphatidylcholines (PC) are a class of phospholipids that incorporate a phosphocholine headgroup into a diacylglycerol backbone. They are the most abundant phospholipid in eukaryotic cell membranes and has both structural and signalling roles. In eukaryotes, there exist two phosphatidylcholine biosynthesis pathways: the Kennedy pathway and the methylation pathway. The Kennedy pathway begins with the direct phosphorylation of free choline into phosphocholine followed by conversion into CDP-choline and subsequently phosphatidylcholine. It is the major synthesis route in animals. The methylation pathway involves the 3 successive methylations of phosphatidylethanolamine to form phosphatidylcholine. The first reaction of the Kennedy pathway involves the cytosol-localized enzyme choline/ethanolamine kinase catalyzing the conversion of choline into phosphocholine. Second, choline-phosphate cytidylyltransferase, localized to the endoplasmic reticulum membrane, catalyzes the conversion of phosphocholine to CDP-choline. Last, choline/ethanolaminephosphotransferase catalyzes phosphatidylcholine biosynthesis from CDP-choline. It requires either magnesium or manganese ions as cofactors. A parallel Kennedy pathway forms phosphatidylethanolamine from ethanolamine - the only difference being a different enzyme, ethanolamine-phosphate cytidylyltransferase, catalyzing the second step. Phosphatidylethanolamine is also synthesized from phosphatidylserine in the mitochondrial membrane by phosphatidylserine decarboxylase. Phosphatidylethanolamine funnels into the methylation pathway in which phosphatidylethanolamine N-methyltransferase (PEMT) then catalyzes three sequential N-methylation steps to convert phosphatidylethanolamine to phosphatidylcholine. PEMT uses S-adenosyl-L-methionine as a methyl donor.

## Reactions among these elements
1. Ethanolamine + Adenosine triphosphate => O-Phosphoethanolamine + Adenosine diphosphate + Hydrogen Ion; catalyst: Choline/ethanolamine kinase (Chka)
2. Cytidine triphosphate + O-Phosphoethanolamine => Pyrophosphate + CDP-ethanolamine; catalyst: Ethanolamine-phosphate cytidylyltransferase (Pcyt2)
3. CDP-ethanolamine + DG(18:1(9Z)/18:0/0:0) => Cytidine monophosphate + PE(18:1(9Z)/18:0); catalyst: Choline/ethanolaminephosphotransferase
4. S-Adenosylmethionine + PE(18:1(9Z)/18:0) => S-Adenosylhomocysteine + PE-NMe(18:1(9Z)/18:0); catalyst: Phosphatidylethanolamine N-methyltransferase
5. PE-NMe(18:1(9Z)/18:0) + S-Adenosylmethionine => PE-NMe2(18:1(9Z)/18:0) + S-Adenosylhomocysteine; catalyst: Phosphatidylethanolamine N-methyltransferase
6. S-Adenosylmethionine + PE-NMe2(18:1(9Z)/18:0) => S-Adenosylhomocysteine + PC(18:1(9Z)/18:0); catalyst: Phosphatidylethanolamine N-methyltransferase
7. Choline + Adenosine triphosphate => Phosphorylcholine + Adenosine diphosphate; catalyst: Choline/ethanolamine kinase (Chka)
8. Phosphorylcholine + Cytidine triphosphate + Hydrogen Ion => CDP-Choline + Pyrophosphate; catalyst: Choline-phosphate cytidylyltransferase (Pcyt1a)
9. CDP-Choline + DG(18:1(9Z)/18:0/0:0) => Cytidine monophosphate + Hydrogen Ion + PC(18:1(9Z)/18:0); catalyst: Choline/ethanolaminephosphotransferase
10. Phosphorylcholine => CDP-Choline; catalyst: Choline-phosphate cytidylyltransferase A (Pcyt2)
11. PS(18:1(9Z)/18:0) => PE(18:1(9Z)/18:0) + Carbon dioxide; catalyst: Phosphatidylserine decarboxylase

## Proteins
Ethanolamine-phosphate cytidylyltransferase (Pcyt2, Q6AZ30); Ethanolamine-phosphate cytidylyltransferase (Pcyt2, O88637); Phosphatidylethanolamine N-methyltransferase (Pemt, Q08388); Phosphatidylethanolamine N-methyltransferase (Pemt, Q5BK89); Choline-phosphate cytidylyltransferase; Choline/ethanolamine kinase; Choline/EthanolaminePhosphoTransferase

## Genes in the diagram
Pcyt1b, Etnk2, Selenoi, Pisd

## Metabolites
Adenosine diphosphate; Adenosine triphosphate; Carbon dioxide; CDP-Choline; CDP-ethanolamine; Choline; Cytidine monophosphate; Cytidine triphosphate; DG(18:1(9Z)/18:0/0:0); Ethanolamine; Hydrogen Ion; O-Phosphoethanolamine; PC(18:1(9Z)/18:0); PE(18:1(9Z)/18:0); PE-NMe(18:1(9Z)/18:0); PE-NMe2(18:1(9Z)/18:0); Phosphorylcholine; PS(18:1(9Z)/18:0); Pyrophosphate; S-Adenosylhomocysteine; S-Adenosylmethionine

## References
PMID 10493918, PMID 15489334, PMID 22673903, PMID 15057822, PMID 15632090